Cardiolipin Biosynthesis CL(12:0/14:0/14:1(9Z)/26:1(11Z)) (SMP0005363, PW006161)

Organism: Saccharomyces cerevisiae
Category: Metabolite Pathway / Metabolic

Reactions and transport
1. Hydrogen Ion + Glycerone phosphate + NADPH => NADP + Glycerol 3-phosphate
2. (2E)-Hexadecenoyl-CoA + Glycerol 3-phosphate => Coenzyme A + 1-palmitoylglycerol 3-phosphate; enzyme: Glycerol-3-phosphate O-acyltransferase (GPT2, SCT1)
3. Palmityl-CoA + 1-palmitoylglycerol 3-phosphate => Coenzyme A + PA(12:0/14:0); enzyme: oleoyl-CoA: lysophosphatidate acyltransferase (LOA1, ALE1, TGL4, SLC1, TGL5)
4. Transport: PA(12:0/14:0) [Mitochondrial Outer Membrane] => PA(12:0/14:0) [Inner Membrane]; transporter: Ups1/Mdm35p heterodimer (UPS1, MDM35)
5. Transport: PA(12:0/14:0) [Endoplasmic Reticulum] => PA(12:0/14:0) [Mitochondrial Outer Membrane]; transporter: ERMES COMPLEX (MMM1, MDM12, MDM10, MDM34)
6. Cytidine triphosphate + Hydrogen Ion + PA(12:0/14:0) => CDP-DG(12:0/14:0) + Pyrophosphate; enzyme: Phosphatidate cytidylyltransferase (CDS1, TAM41); EC 2.7.7.41
7. CDP-DG(12:0/14:0) + Glycerol 3-phosphate => Cytidine monophosphate + PGP(16:0/16:0) + Hydrogen Ion; enzyme: CDP-diacylglycerol--glycerol-3-phosphate 3-phosphatidyltransferase (PGS1); EC 2.7.8.5
8. Water + PGP(16:0/16:0) => PG(16:0/16:0) + Phosphate; enzyme: Phosphatidylglycerophosphatase GEP4, mitochondrial (GEP4); EC 3.1.3.27
9. PG(16:0/16:0) + CDP-DG(14:1(9Z)/26:1(11Z)) => Cytidine monophosphate + CL(12:0/14:0/14:1(9Z)/26:1(11Z)) + Hydrogen Ion; enzyme: Cardiolipin synthase (CMP-forming) (CRD1); EC 2.7.8.41
10. CL(12:0/14:0/14:1(9Z)/26:1(11Z)) => CL(12:0/14:0/14:1(9Z)/26:1(11Z)) (the change is not specified)
11. CL(12:0/14:0/14:1(9Z)/26:1(11Z)) => 1-MLCL(0:0/12:0/14:0/14:1(9Z)); enzyme: lipase Cldp1 (CENPK1137D_3078)
12. 1-MLCL(0:0/12:0/14:0/14:1(9Z)) => 2-MLCL(12:0/14:0/14:1(9Z)/0:0)
13. 2-MLCL(12:0/14:0/14:1(9Z)/0:0) => 2-MLCL(12:0/14:0/14:1(9Z)/0:0) (the change is not specified)
14. 2-MLCL(12:0/14:0/14:1(9Z)/0:0) => CL(12:0/14:0/14:1(9Z)/26:1(11Z)); enzyme: transacylase Taz1p (CENPK1137D_1833)

Proteins
Glycerol-3-phosphate O-acyltransferase 2 (GPT2, P36148); Glycerol-3-phosphate O-acyltransferase 1 (SCT1, P32784); acyl-CoA:lyso-phospholipid acyltransferase (ALE1, Q08548); Probable 1-acyl-sn-glycerol-3-phosphate acyltransferase (SLC1, P33333); Lipase 4 (TGL4, P36165); Lysophosphatidic acid:oleoyl-CoA acyltransferase 1 (LOA1, Q06508); Lipase 5 (TGL5, Q12043); CDP-diacylglycerol--glycerol-3-phosphate 3-phosphatidyltransferase (PGS1, P25578); Phosphatidate cytidylyltransferase, mitochondrial (TAM41, P53230); Phosphatidylglycerophosphatase GEP4, mitochondrial (GEP4, P38812); Protein UPS1, mitochondrial (UPS1, Q05776); Mitochondrial distribution and morphology protein 34 (MDM34, P53083); Phosphatidate cytidylyltransferase (CDS1, P38221); Mitochondrial distribution and morphology protein 35 (MDM35, O60200); Maintenance of mitochondrial morphology protein 1 (MMM1, P41800); Mitochondrial distribution and morphology protein 10 (MDM10, P18409); Mitochondrial distribution and morphology protein 12 (MDM12, Q92328); Cardiolipin synthase (CMP-forming) (CRD1, Q07560); lipase Cldp1 (CENPK1137D_3078, N1P9W4); transacylase Taz1p (CENPK1137D_1833, N1NWI7)

Metabolites
(2E)-Hexadecenoyl-CoA; 1-MLCL(0:0/12:0/14:0/14:1(9Z)); 1-palmitoylglycerol 3-phosphate; 2-MLCL(12:0/14:0/14:1(9Z)/0:0); CDP-DG(12:0/14:0); CDP-DG(14:1(9Z)/26:1(11Z)); CL(12:0/14:0/14:1(9Z)/26:1(11Z)); Coenzyme A; Cytidine monophosphate; Cytidine triphosphate; Glycerol 3-phosphate; Glycerone phosphate; Hydrogen Ion; NADP; NADPH; PA(12:0/14:0); PG(16:0/16:0); PGP(16:0/16:0); Palmityl-CoA; Phosphate; Pyrophosphate; Water

Description
The biosynthesis of cardiolipin (CL) begins in the endoplasmic reticulum. Glycerone phosphate interacts with an NADPH resulting in the release of NADP and glycerol 3-phosphate. Glycerol 3-phosphate reacts with glycerol-3-phosphate O-acyltransferase resulting in the release of 1-acyl-sn-glycerol 3-phosphate (lysophosphatidic acid or LysoPA). The resulting compound reacts with an acyl-CoA via lysophosphatidate acyltransferase, resulting in the release of a phosphatidic acid (PA or 1,2-diacyl-sn-glycerol 3-phosphate). Phosphatidic acid is transported to the mitochondrial outer membrane. Once in, it gets transported into the mitochondrial inner membrane. The phosphatidic acid reacts with cytidine triphosphate through a phosphatidate cytidyltransferase resulting in the release of a CDP-diacylglycerol (CDP-DG). The resulting compound reacts with a glycerol 3-phosphate through a CDP-diacylglycerol-glycerol-3-phosphate 3-phosphatidyltransferase resulting in the release of cytidine monophosphate and phosphatidylglycerophosphate (PGP). PGP reacts with phosphatidylglycerophosphatase GEP4 resulting in the release of phosphatidylglycerol (PG). PG reacts with a CDP-DG through a cardiolipin synthase resulting in the release of CL and cytidine monophosphate. Cardiolipin remodelling begins with the removal of an acyl chain to form 1-monolysocardiolipin (1-MLCL) via the lipase Cld1p. This is followed by the enzyme Taz1p transferring an acyl chain from a phospholipid (e.g. phosphatidylcholine) to reform cardiolipin.

References
PMID 8196651, PMID 7961476, PMID 15210723, PMID 7476212, PMID 8789261, PMID 9169874, PMID 11544256, PMID 8196765, PMID 24374639, PMID 7608137, PMID 1332308, PMID 8972579, PMID 8203164